One subsystem of AGORA2 Helicobacter pylori F30, a genome-scale metabolic model of Helicobacter pylori F30, version 2.01: 4 reactions and 3 genes.
Reactions are grouped by the subsystem they have in other AGORA2 strains.

1. Dimethylallyltranstransferase, EC 2.5.1.1
   Dimethylallyl diphosphate + Isopentenyl diphosphate => Geranyl diphosphate + Diphosphate  (cytoplasm)
   Genes: unknown genes and HPF30_RS02205 and unknown gene

2. Geranyltranstransferase, EC 2.5.1.10
   Geranyl diphosphate + Isopentenyl diphosphate => Farnesyl diphosphate + Diphosphate  (cytoplasm)
   Genes: (unknown gene and HPF30_RS02205 and unknown genes or HPF30_RS02205

3. Farnesyltranstransferase (Trans, Trans, Cis-Geranylgeranyl Diphosphate-Generating), EC 2.5.1.-
   Farnesyl diphosphate + Isopentenyl diphosphate => Diphosphate + trans,trans,cis-Geranylgeranyl diphosphate  (cytoplasm)
   Genes: HPF30_RS00910

4. Squalene epoxidase (nad[c])
   H+ + NADH + O2 + squalene => (S)-2,3-epoxysqualene + H2O + NAD+  (cytoplasm)
   Genes: sodB

Subsystem: Cholesterol metabolism